phosphate acquisition in Enterococcus faecalis
Subsystem of KB1 (AGStecher/OMM12-Resource), a genome-scale metabolic model of Enterococcus faecalis. It holds 3 reactions and 1 gene.

1. Glycerone phosphate phosphohydrolase (alkaline optimum), EC 3.1.3.1
   H2O + Glycerone-phosphate -> Phosphate + Glycerone  (cytosol)
   Genes: QQR13090_1
   KEGG R01010; MetaNetX MNXR95764

2. thiamin monophosphate phosphohydrolase, EC 3.1.3.1
   H2O + Thiamine phosphate -> Phosphate + Thiamin  (cytosol)
   Genes: QQR13090_1
   KEGG R02135; MetaNetX MNXR104823

3. 4-Nitrophenyl phosphate phosphohydrolase, EC 3.1.3.1
   H2O + 4-Nitrophenyl phosphate -> Phosphate + PNP  (cytosol)
   Genes: QQR13090_1
   KEGG R03024; MetaNetX MNXR107896